Glutamate metabolism in Achromobacter xylosoxidans
Subsystem of Achromobacter xylosoxidans GCA_023703405.1 (cristalzucsd/Achromobacter_xylosoxidans), a genome-scale metabolic model of Achromobacter xylosoxidans. It holds 6 reactions and 12 genes.
The model file names no subsystems; reactions are grouped by the subsystem or pathway that their identifiers have in BiGG, VMH, KEGG or MetaCyc, so a group may be only a fragment of its pathway.

reaction | equation | compartment | EC | gene rule | PMID
Glutaminase | H2O + L-Glutamine → Ammonium + L-Glutamate | periplasm | 6.3.5.2, 4.3.3.6, 6.3.5.5, 1.4.7.1, 6.3.5.4, 3.5.1.2, 6.3.4.2, 1.4.1.13, 3.5.1.38 | (G_MCM2572676__46__1 [MCM2572676.1] and G_MCM2572675__46__1 [MCM2572675.1]) or G_MCM2571505__46__1 [MCM2571505.1] or G_MCM2569464__46__1 [MCM2569464.1] or G_MCM2573572__46__1 [MCM2573572.1] or G_MCM2573983__46__1 [MCM2573983.1] or G_MCM2573984__46__1 [MCM2573984.1] or G_MCM2571605__46__1 [MCM2571605.1] | -
Glutaminase | L-Glutamine + H2O → Ammonium + L-Glutamate | cytoplasm | 6.3.5.2, 4.3.3.6, 6.3.5.5, 1.4.7.1, 6.3.5.4, 3.5.1.2, 6.3.4.2, 1.4.1.13, 3.5.1.38 | (G_MCM2572676__46__1 [MCM2572676.1] and G_MCM2572675__46__1 [MCM2572675.1]) or G_MCM2571505__46__1 [MCM2571505.1] or G_MCM2569464__46__1 [MCM2569464.1] or G_MCM2573572__46__1 [MCM2573572.1] or G_MCM2573983__46__1 [MCM2573983.1] or G_MCM2573984__46__1 [MCM2573984.1] or G_MCM2571605__46__1 [MCM2571605.1] | -
Glutamate Decarboxylase | H+ + L-Glutamate → 4-Aminobutanoate + CO2 | cytoplasm | 4.1.1.15 | G_MCM2571076__46__1 [MCM2571076.1] | -
Glutamate dehydrogenase (NADP) | NADP+ + L-Glutamate + H2O ⇌ 2-Oxoglutarate + H+ + Ammonium + NADPH | cytoplasm | 1.4.1.13, 1.4.1.3, 1.4.1.4 | G_MCM2575431__46__1 [MCM2575431.1] or G_MCM2574012__46__1 [MCM2574012.1] or (G_MCM2572676__46__1 [MCM2572676.1] and G_MCM2572675__46__1 [MCM2572675.1]) | -
Glutamate synthase (NADPH) | 2-Oxoglutarate + H+ + L-Glutamine + NADPH → NADP+ + 2 L-Glutamate | cytoplasm | 1.4.1.13 | G_MCM2572676__46__1 [MCM2572676.1] and G_MCM2572675__46__1 [MCM2572675.1] | -
Glutamine synthetase | Ammonium + ATP + L-Glutamate → H+ + ADP + Phosphate + L-Glutamine | cytoplasm | 6.3.1.2 | G_MCM2571801__46__1 [MCM2571801.1] | -